Pathway: Butanoate metabolism - Streptococcus iniae SF1
KEGG pathway sik00650
Organism: Streptococcus iniae SF1 (Prokaryotes > Bacteria > Bacilli > Streptococcus)
Genes are placed on KEGG's reference pathway by orthology. The organism may not use every step.
Class: Metabolism > Carbohydrate metabolism

[Reactions]
Acetoacetyl-CoA + Acetyl-CoA => (S)-3-Hydroxy-3-methylglutaryl-CoA. (S)-3-Hydroxy-3-methylglutaryl-CoA + CoA <=> Acetyl-CoA + H2O + Acetoacetyl-CoA (R01978, EC 2.3.3.10). Catalysed by hydroxymethylglutaryl-CoA synthase: K710_1152.
Succinate semialdehyde => Succinate. Succinate semialdehyde + NAD+ + H2O <=> Succinate + NADH + H+ (R00713, EC 1.2.1.16). Catalysed by succinate-semialdehyde dehydrogenase / glutarate-semialdehyde dehydrogenase: K710_0819.
Succinate semialdehyde => Succinate. Succinate semialdehyde + NADP+ + H2O <=> Succinate + NADPH + H+ (R00714, EC 1.2.1.16, 1.2.1.79). Catalysed by succinate-semialdehyde dehydrogenase / glutarate-semialdehyde dehydrogenase: K710_0819.
Pyruvate => Acetyl-CoA. Acetyl-CoA + Formate <=> CoA + Pyruvate (R00212, EC 2.3.1.54). Catalysed by formate C-acetyltransferase: K710_1834.
Pyruvate => Acetyl-CoA. 2 Reduced ferredoxin + Acetyl-CoA + CO2 + 2 H+ <=> 2 Oxidized ferredoxin + Pyruvate + CoA (R01196, EC 1.2.7.1). Catalysed by pyruvate-ferredoxin/flavodoxin oxidoreductase: K710_0244.
Butanal => Butanoyl-CoA. Butanal + CoA + NAD+ <=> Butanoyl-CoA + NADH + H+ (R01172, EC 1.2.1.10). Catalysed by acetaldehyde dehydrogenase (acetylating): K710_0240; acetaldehyde dehydrogenase / alcohol dehydrogenase: K710_0073, K710_0228.
(S)-3-Hydroxybutanoyl-CoA <=> Acetoacetyl-CoA. (S)-3-Hydroxybutanoyl-CoA + NAD+ <=> Acetoacetyl-CoA + NADH + H+ (R01975, EC 1.1.1.35). Catalysed by 3-hydroxyacyl-CoA dehydrogenase: K710_0703.
Glutaconyl-1-CoA => Crotonoyl-CoA. Glutaconyl-1-CoA <=> Crotonoyl-CoA + CO2 (R03028, EC 1.3.8.6, 7.2.4.5). Catalysed by carboxybiotin decarboxylase: K710_0372; glutaconyl-CoA/methylmalonyl-CoA decarboxylase subunit gamma: K710_0371.
